TCA cycle I (prokaryotic) in Ectocarpus
Subsystem of phaeogem Ectocarpus sp3 FEMALE, a genome-scale metabolic model of Ectocarpus. It holds 7 reactions and 19 genes.

1. (S)-Malate hydro-lyase (FUMHYDR-RXN)
   (S)-malate ⇌ fumarate + H2O  (cytosol)
   Genes: (Ecto_sp3_F_contig6569_14627_1) or (Ecto_sp3_F_contig587_13786_1) or (Ecto_sp3_F_contig4461_11570_1) or (Ecto_sp3_F_contig12186_1763_1) or (Ecto_sp3_F_contig38910_10593_1) or (Ecto_sp3_F_contig4461_11570_1 and Ecto_sp3_F_contig38910_10593_1)

2. RXN-14971
   an electron-transfer quinone + succinate ⇌ an electron-transfer quinol + fumarate  (cytosol)
   Genes: (Ecto_sp3_F_contig16802_4525_1) or (Ecto_sp3_F_contig19734_5818_1) or (Ecto_sp3_F_contig13328_2534_1) or (Ecto_sp3_F_contig477_12110_1 and Ecto_sp3_F_contig19734_5818_1)

3. IDH (ambiguous) (ISOCITDEH-RXN)
   D-threo-isocitrate + NADP+ ⇌ 2-oxoglutarate + CO2 + NADPH  (cytosol)
   Genes: Ecto_sp3_F_contig4312_11317_1

4. 2-oxoglutarate dehydrogenase complex (2OXOGLUTARATEDEH-RXN)
   2-oxoglutarate + CoA + NAD+ → succinyl-CoA + CO2 + NADH  (cytosol)
   Genes: Ecto_sp3_F_contig2178_6559_1

5. Succinate:CoA ligase (ADP-forming) (SUCCCOASYN-RXN)
   succinate + CoA + ATP ⇌ succinyl-CoA + ADP + phosphate  (cytosol)
   Genes: (Ecto_sp3_F_contig2344_7089_1) or (Ecto_sp3_F_contig5387_13075_1)

6. (S)-malate:NAD+ oxidoreductase (MALATE-DEH-RXN)
   (S)-malate + NAD+ ⇌ oxaloacetate + NADH + H+  (cytosol)
   Genes: (Ecto_sp3_F_contig277_8281_1) or (Ecto_sp3_F_contig1238_1901_1) or (Ecto_sp3_F_contig11008_898_1) or (Ecto_sp3_F_contig8916_17087_1) or (Ecto_sp3_F_contig468_11946_1)

7. Citrate oxaloacetate-lyase ((pro-3S)-CH2COO- -> acetyl-CoA) (CITSYN-RXN)
   acetyl-CoA + H2O + oxaloacetate → citrate + CoA + H+  (cytosol)
   Genes: Ecto_sp3_F_contig35403_9969_1